Amino sugar and nucleotide sugar metabolism in an organism or community that the file does not name
Subsystem of StreptococcusEquinus.mdl (vicru93/Community-scale-metabolic-modelling-in-AD), a genome-scale metabolic model of an organism or community that the file does not name. It holds 10 reactions and 17 genes.
The model file names no subsystems; reactions are grouped by the subsystem or pathway that their identifiers have in BiGG, VMH, KEGG or MetaCyc, so a group may be only a fragment of its pathway.

1. N-Acetyl-D-glucosamine-6-phosphate amidohydrolase (rxn01484_c0), EC 3.5.1.25
   H2O + N-Acetyl-D-glucosamine 6-phosphate <=> Acetate + D-Glucosamine phosphate  (cytosol)
   Genes: REF_streptococcus_equinus_RAST.CDS.100_mRNA and REF_streptococcus_equinus_RAST.CDS.100
   Rhea 22937, 22939; KEGG R02059; MetaNetX MNXR95528

2. D-glucosamine-6-phosphate aminohydrolase (ketol isomerizing) (rxn00552_c0), EC 3.5.99.6
   H2O + D-Glucosamine phosphate => NH3 + D-fructose-6-phosphate  (cytosol)
   Genes: REF_streptococcus_equinus_RAST.CDS.435 and REF_streptococcus_equinus_RAST.CDS.435_mRNA
   KEGG R00765; MetaNetX MNXR138459

3. D-Glucosamine 1-phosphate 1,6-phosphomutase (rxn01485_c0), EC 5.4.2.10
   D-Glucosamine1-phosphate <=> D-Glucosamine phosphate  (cytosol)
   Genes: REF_streptococcus_equinus_RAST.CDS.1406 and REF_streptococcus_equinus_RAST.CDS.1406_mRNA
   Rhea 23427; KEGG R02060; MetaNetX MNXR102526

4. ATP:N-acyl-D-mannosamine 6-phosphotransferase (rxn01951_c0), EC 2.7.1.60
   ATP + N-Acetyl-D-mannosamine => ADP + H+ + N-Acetylmannosamine 6-phosphate  (cytosol)
   Genes: REF_streptococcus_equinus_RAST.CDS.424 and REF_streptococcus_equinus_RAST.CDS.218 and REF_streptococcus_equinus_RAST.CDS.424_mRNA and REF_streptococcus_equinus_RAST.CDS.218_mRNA
   Rhea 25256, 25254; KEGG R02705; MetaNetX MNXR95805

5. UDP-N-acetylmuramate:NADP+ oxidoreductase (rxn02285_c0), EC 1.3.1.98, 1.1.1.158
   NADP + UDP-MurNAc <=> NADPH + H+ + UDP-N-acetylglucosamine enolpyruvate  (cytosol)
   Genes: (REF_streptococcus_equinus_RAST.CDS.1602 and REF_streptococcus_equinus_RAST.CDS.1602_mRNA) or REF_streptococcus_equinus_RAST.CDS.1602
   Rhea 12250, 12251; KEGG R03192; MetaNetX MNXR105041, MNXR141027

6. Acetyl-CoA:D-glucosamine-1-phosphate N-acetyltransferase (rxn03638_c0), EC 2.3.1.157
   Acetyl-CoA + D-Glucosamine1-phosphate => CoA + H+ + N-Acetyl-D-glucosamine1-phosphate  (cytosol)
   Genes: REF_streptococcus_equinus_RAST.CDS.1230
   Rhea 13728; KEGG R05332; MetaNetX MNXR109490, MNXR138455

7. UTP:N-acetyl-alpha-D-glucosamine-1-phosphate uridylyltransferase (rxn00293_c0), EC 2.7.7.23
   UTP + N-Acetyl-D-glucosamine1-phosphate => PPi + UDP-N-acetylglucosamine  (cytosol)
   Genes: REF_streptococcus_equinus_RAST.CDS.1230
   Rhea 13510, 13512; KEGG R00416; MetaNetX MNXR106519, MNXR138899

8. Phosphoenolpyruvate:UDP-N-acetyl-D-glucosamine 1-carboxyvinyl-transferase (rxn00461_c0), EC 2.5.1.7
   UDP-N-acetylglucosamine + Phosphoenolpyruvate => Phosphate + UDP-N-acetylglucosamine enolpyruvate  (cytosol)
   Genes: REF_streptococcus_equinus_RAST.CDS.503 and REF_streptococcus_equinus_RAST.CDS.503_mRNA and REF_streptococcus_equinus_RAST.CDS.485_mRNA and REF_streptococcus_equinus_RAST.CDS.485
   Rhea 18684, 18682; KEGG R00660; MetaNetX MNXR105032

9. UDP-N-acetyl-D-glucosamine 4-epimerase (rxn00295_c0), EC 5.1.3.2, 5.1.3.7
   UDP-N-acetylglucosamine => UDP-N-acetyl-D-galactosamine  (cytosol)
   KEGG R00418; MetaNetX MNXR105027

10. UDP-N-acetyl-D-glucosamine 2-epimerase (rxn00297_c0), EC 5.1.3.14
   UDP-N-acetylglucosamine => UDP-N-acetyl-D-mannosamine  (cytosol)
   Rhea 17216; KEGG R00420; MetaNetX MNXR105024, MNXR141025

Genes: REF_streptococcus_equinus_RAST.CDS.100_mRNA, REF_streptococcus_equinus_RAST.CDS.100, REF_streptococcus_equinus_RAST.CDS.424, REF_streptococcus_equinus_RAST.CDS.218, REF_streptococcus_equinus_RAST.CDS.424_mRNA, REF_streptococcus_equinus_RAST.CDS.218_mRNA, REF_streptococcus_equinus_RAST.CDS.435, REF_streptococcus_equinus_RAST.CDS.435_mRNA, REF_streptococcus_equinus_RAST.CDS.1602, REF_streptococcus_equinus_RAST.CDS.1602_mRNA, REF_streptococcus_equinus_RAST.CDS.503, REF_streptococcus_equinus_RAST.CDS.503_mRNA, REF_streptococcus_equinus_RAST.CDS.485_mRNA, REF_streptococcus_equinus_RAST.CDS.485, REF_streptococcus_equinus_RAST.CDS.1230, REF_streptococcus_equinus_RAST.CDS.1406, REF_streptococcus_equinus_RAST.CDS.1406_mRNA